One subsystem of SRR9274835.asm1 (Gibbons-Lab/2021_microbiome_course_data), a genome-scale metabolic model of an organism or community that the file does not name: 5 reactions and 4 genes.
The model file names no subsystems; reactions are grouped by the subsystem or pathway that their identifiers have in BiGG, VMH, KEGG or MetaCyc, so a group may be only a fragment of its pathway.

1. GALt2_3
   Beta D-Galactose [extracellular space] + H+ [extracellular space] -> Beta D-Galactose [cytosol] + H+ [cytosol]

2. MALt3r
   H+ [extracellular space] + L-Malate [cytosol] -> H+ [cytosol] + L-Malate [extracellular space]
   Genes: k141_186_24

3. D sorbitol transport in via proton symport
   H+ [extracellular space] + D-Sorbitol [extracellular space] -> H+ [cytosol] + D-Sorbitol [cytosol]
   Genes: k141_327_102

4. XANt3
   Uracil [extracellular space] + Xanthine [extracellular space] -> Uracil [cytosol] + Xanthine [cytosol]
   Genes: k141_328_35

5. Major Facilitator(MFS) TCDB:2.A.18.6.3
   L-Aspartate [extracellular space] + Sodium [extracellular space] -> L-Aspartate [cytosol] + Sodium [cytosol]
   Genes: k141_367_2

Subsystem: Secondary transporters